One subsystem of AGORA2 Streptococcus pneumoniae NP127, a genome-scale metabolic model of Streptococcus pneumoniae NP127, version 2.01: 21 reactions and 1 gene.

- 2-Octaprenyl-3-methyl-6-methoxy-1,4-benzoquinone + NADPH + O2 → H2O + NADP+ + 2-Octaprenyl-3-methyl-5-hydroxy-6-methoxy-1,4-benzoquinone in the cytosol. oxidoreductase (EC 1.14.13.-), no gene assigned. MetaNetX MNXR60025.
- S-Adenosyl-L-methionine + 2-Octaprenyl-3-methyl-5-hydroxy-6-methoxy-1,4-benzoquinone ⇌ S-Adenosyl-L-homocysteine + Ubiquinone-8 in the cytosol. 3-demethylubiquinone-9 3-o-methyltransferase (EC 2.1.1.64), no gene assigned. MetaNetX MNXR85363.
- S-Adenosyl-L-homocysteine + H+ + Menaquinone 7 → 2-Demethylmenaquinone 7 + S-Adenosyl-L-methionine in the cytosol. S-adenosylmethione:2-demthylmenaquinone methyltransferase (menaquinone 7), reversed (EC 2.1.1.163), no gene assigned. MetaNetX MNXR81103.
- 2-Demethylmenaquinone 7 + CO2 + NADH + Diphosphate → 1,4-Dihydroxy-2-naphthoate + all-trans-Heptaprenyl diphosphate + NAD+ in the cytosol. 1,4-dihydroxy-2-naphthoate polyprenyltransferase (EC 2.5.1.74), no gene assigned. MetaNetX MNXR79883.
- 1,4-Dihydroxy-2-naphthoate + H+ + all-trans-Octaprenyl diphosphate → 2-Demethylmenaquinol 8 + CO2 + Diphosphate in the cytosol. 1,4-dihydroxy-2-naphthoate octaprenyltransferase (EC 2.5.1.74), no gene assigned. MetaNetX MNXR55224.
- 2-Demethylmenaquinone 8 + S-Adenosyl-L-methionine ⇌ S-Adenosyl-L-homocysteine + H+ + Menaquinone 8 in the cytosol. S-adenosylmethione:2-demthylmenaquinone methyltransferase (menaquinone 8), encoded by 760886.3.1576.peg. MetaNetX MNXR68360.
- 2-Octaprenyl-3-methyl-5-hydroxy-6-methoxy-1,4-benzoquinol + S-Adenosyl-L-methionine → S-Adenosyl-L-homocysteine + H+ + Ubiquinol-8 in the cytosol. 3-Dimethylubiquinonol 3-methyltransferase (EC 2.1.1.64), no gene assigned. MetaNetX MNXR1632.
- 2-Octaprenyl-6-hydroxyphenol + S-Adenosyl-L-methionine → 2-Octaprenyl-6-methoxyphenol + S-Adenosyl-L-homocysteine + H+ in the cytosol. 2-octaprenyl-6-hydroxyphenol methylase (EC 2.1.1.222, 2.1.1.64), no gene assigned. MetaNetX MNXR3953.
- 2-Octaprenyl-6-methoxyphenol + O2 → 2-Octaprenyl-6-methoxy-1,4-benzoquinone + H2O in the cytosol. 2-octaprenyl-6-methoxyphenol hydroxylase (EC 1.14.13.-), no gene assigned. MetaNetX MNXR80794.
- 2-Octaprenyl-6-methoxyphenol + 2 ATP + 3 H2O + NAD+ → 2-Octaprenyl-6-methoxy-1,4-benzoquinol + 2 ADP + 3 H+ + NADH + 2 phosphate in the cytosol. 2-octaprenyl-6-methoxyphenol hydroxylase (anaerobic) (EC 1.14.13.-), no gene assigned.
- 2-Octaprenyl-6-methoxy-1,4-benzoquinol + S-Adenosyl-L-methionine → 2-Octaprenyl-3-methyl-6-methoxy- 1,4-benzoquinol + S-Adenosyl-L-homocysteine + H+ in the cytosol. 2-Octaprenyl-6-methoxy-benzoquinol methylase (EC 2.1.1.201), no gene assigned. MetaNetX MNXR69584.
- 2-Octaprenyl-3-methyl-6-methoxy- 1,4-benzoquinol + 2 ATP + 3 H2O + NAD+ → 2-Octaprenyl-3-methyl-5-hydroxy-6-methoxy-1,4-benzoquinol + 2 ADP + 3 H+ + NADH + 2 phosphate in the cytosol. 2-Octaprenyl-3-methyl-6-methoxy-1,4-benzoquinol hydroxylase (anaerobic) (EC 1.14.13.-), no gene assigned. MetaNetX MNXR69587.
- chorismate → 4-hydroxybenzoate + Pyruvate in the cytosol. Chorismate pyruvate lyase (EC 4.1.3.40), no gene assigned. MetaNetX MNXR1161.
- 4-hydroxybenzoate + all-trans-Octaprenyl diphosphate → 3-Octaprenyl-4-hydroxybenzoate + Diphosphate in the cytosol. Hydroxybenzoate octaprenyltransferase (EC 2.5.1.39), no gene assigned. MetaNetX MNXR55621.
- 3-Octaprenyl-4-hydroxybenzoate + H+ → 2-Octaprenylphenol + CO2 in the cytosol. Octaprenyl-hydroxybenzoate decarboxylase (EC 4.1.1.-), no gene assigned. MetaNetX MNXR3978.
- 2-Octaprenylphenol + 2 ATP + 3 H2O + NAD+ → 2-Octaprenyl-6-hydroxyphenol + 2 ADP + 3 H+ + NADH + 2 phosphate in the cytosol. 2-Octaprenylphenol hydroxylase (anaerobic), no gene assigned. MetaNetX MNXR3981.
- 2-Oxoglutarate + H+ + Isochorismate ⇌ 2-Succinyl-6-hydroxy-2,4-cyclohexadiene-1-carboxylate + CO2 + Pyruvate in the cytosol. 2 succinyl 6 hydroxy 2 4 cyclohexadiene 1 carboxylate synthase (EC 4.2.99.20, 2.2.1.9), no gene assigned. MetaNetX MNXR27537.
- 2-Succinyl-6-hydroxy-2,4-cyclohexadiene-1-carboxylate → H2O + o-Succinylbenzoate in the cytosol. O-succinylbenzoate-CoA synthase (EC 4.2.1.-), no gene assigned. MetaNetX MNXR4945.
- ATP + CoA + o-Succinylbenzoate → AMP + Diphosphate + O-Succinylbenzoyl-CoA in the cytosol. o-succinylbenzoate-CoA ligase (EC 6.2.1.26), no gene assigned. MetaNetX MNXR4944.
- O-Succinylbenzoyl-CoA → CoA + 1,4-Dihydroxy-2-naphthoate in the cytosol. naphthoate synthase (EC 4.1.3.36), no gene assigned. MetaNetX MNXR3857.
- chorismate ⇌ Isochorismate in the cytosol. isochorismate synthase (EC 5.4.99.6), no gene assigned. MetaNetX MNXR3070.

Subsystem: Ubiquinone and other terpenoid-quinone biosynthesis